One subsystem of bin_148 (David-Lee86/min-com-choc), a genome-scale metabolic model of an organism or community that the file does not name: 5 reactions and 1 gene.

1. RXN-19342
   cob(II)inamide + a → [corrinoid adenosyltranferase]-cob(II)inamide  (cytosol)

2. RXN-19338
   a [reduced flavoprotein] + 2 [corrinoid adenosyltranferase]-cob(II)inamide → an [oxidized flavoprotein] + 2 H+ + 2 [corrinoid adenosyltranferase]-cob(I)inamide  (cytosol)

3. RXN-19343
   2 ATP + 2 [corrinoid adenosyltranferase]-cob(I)inamide → 2 adenosylcobinamide + 2 triphosphate + 2 a  (cytosol)

4. Adenosyl cobinamide kinase
   adenosylcobinamide + ATP → H+ + adenosyl-cobinamide phosphate + ADP  (cytosol)
   Genes: bin_148_contig14_126077_126721_+

5. Adenosyl cobinamide phosphate guanyltransferase
   H+ + adenosyl-cobinamide phosphate + GTP → adenosylcobinamide-GDP + diphosphate  (cytosol)
   Genes: bin_148_contig14_126077_126721_+

Subsystem: adenosylcobinamide-GDP salvage from cobinamide I